A KEGG organism pathway
Organism: Vibrio parahaemolyticus O1:Kuk FDA_R31 (Prokaryotes > Bacteria > other Gammaproteobacteria > Vibrio)
Derived from the reference map by orthology, which does not show that the pathway is active here.

## Genes
rpsA (M634_12345): 30S ribosomal protein S1 [K02945]
M634_13985: 30S ribosomal protein S2 [K02967]
M634_03310: 30S ribosomal protein S3 [K02982]
M634_03400: 30S ribosomal protein S4 [K02986]
M634_03365: 30S ribosomal protein S5 [K02988]
rpsF (M634_00180): 30S ribosomal protein S6 [K02990]
M634_00340: 30S ribosomal protein S7 [K02992]
M634_03350: 30S ribosomal protein S8 [K02994]
M634_04100: 30S ribosomal protein S9 [K02996]
rpsJ (M634_03275): 30S ribosomal protein S10 [K02946]
M634_03395: 30S ribosomal protein S11 [K02948]
M634_00345: 30S ribosomal protein S12 [K02950]
M634_03390: 30S ribosomal protein S13 [K02952]
rpsN (M634_03345): 30S ribosomal protein S14 [K02954]
M634_14640: 30S ribosomal protein S15 [K02956]
rpsP (M634_15045): 30S ribosomal protein S16 [K02959]
M634_03325: 30S ribosomal protein S17 [K02961]
rpsR (M634_00170): 30S ribosomal protein S18 [K02963]
rpsS (M634_03300): 30S ribosomal protein S19 [K02965]
M634_04530: 30S ribosomal protein S20 [K02968]
rpsU (M634_03950): 30S ribosomal protein S21 [K02970]
M634_01105: 50S ribosomal protein L1 [K02863]
M634_03295: 50S ribosomal protein L2 [K02886]
M634_03280: 50S ribosomal protein L3 [K02906]
rplD (M634_03285): 50S ribosomal protein L4 [K02926]
M634_03340: 50S ribosomal protein L5 [K02931]
M634_03355: 50S ribosomal protein L6 [K02933]
M634_01095: 50S ribosomal protein L7/L12 [K02935]
rplI (M634_00165): 50S ribosomal protein L9 [K02939]
M634_01100: 50S ribosomal protein L10 [K02864]
M634_01110: 50S ribosomal protein L11 [K02867]
M634_04095: 50S ribosomal protein L13 [K02871]
M634_03330: 50S ribosomal protein L14 [K02874]
M634_03375: 50S ribosomal protein L15 [K02876]
M634_03315: 50S ribosomal protein L16 [K02878]
rplQ (M634_03410): 50S ribosomal protein L17 [K02879]
M634_03360: 50S ribosomal protein L18 [K02881]
M634_15030: 50S ribosomal protein L19 [K02884]
rplT (M634_08325): 50S ribosomal protein L20 [K02887]
rplU (M634_03620): 50S ribosomal protein L21 [K02888]
M634_03305: 50S ribosomal protein L22 [K02890]
rplW (M634_03290): 50S ribosomal protein L23 [K02892]
rplX (M634_03335): 50S ribosomal protein L24 [K02895]
M634_07955: 50S ribosomal protein L25 [K02897]
rpmA (M634_03625): 50S ribosomal protein L27 [K02899]
rpmB (M634_02945): 50S ribosomal protein L28 [K02902]
M634_03320: 50S ribosomal protein L29 [K02904]
rpmD (M634_03370): 50S ribosomal protein L30 [K02907]
rpmE (M634_03270): 50S ribosomal protein L31 [K02909]
M634_14045: 50S ribosomal protein L31 [K02909]
rpmF (M634_12490): 50S ribosomal protein L32 [K02911]
rpmG (M634_02950): 50S ribosomal protein L33 [K02913]
rpmH (M634_01850): 50S ribosomal protein L34 [K02914]
M634_08320: 50S ribosomal protein L35 [K02916]
M634_03385: 50S ribosomal protein L36 [K02919]
M634_01720: 16S ribosomal RNA [K01977]
M634_15665: 16S ribosomal RNA [K01977]
M634_02130: 16S ribosomal RNA [K01977]
M634_01510: 16S ribosomal RNA [K01977]
M634_00060: 16S ribosomal RNA [K01977]
M634_00975: 16S ribosomal RNA [K01977]
M634_01195: 16S ribosomal RNA [K01977]
M634_16160: 16S ribosomal RNA [K01977]
M634_00080: 16S ribosomal RNA [K01977]
M634_04685: 16S ribosomal RNA [K01977]
M634_18770: 16S ribosomal RNA [K01977]
M634_16175: 16S ribosomal RNA [K01977]
M634_00970: 23S ribosomal RNA [K01980]
M634_18795: 23S ribosomal RNA [K01980]
M634_00035: 23S ribosomal RNA [K01980]
M634_00070: 23S ribosomal RNA [K01980]
M634_01190: 23S ribosomal RNA [K01980]
M634_01495: 23S ribosomal RNA [K01980]
M634_01700: 23S ribosomal RNA [K01980]
M634_02150: 23S ribosomal RNA [K01980]
M634_04700: 23S ribosomal RNA [K01980]
M634_16145: 23S ribosomal RNA [K01980]
M634_16170: 23S ribosomal RNA [K01980]
M634_15650: 23S ribosomal RNA [K01980]
M634_01695: 5S ribosomal RNA [K01985]
M634_18800: 5S ribosomal RNA [K01985]
M634_02155: 5S ribosomal RNA [K01985]
M634_04705: 5S ribosomal RNA [K01985]
M634_15645: 5S ribosomal RNA [K01985]
M634_01185: 5S ribosomal RNA [K01985]
M634_16140: 5S ribosomal RNA [K01985]
M634_01490: 5S ribosomal RNA [K01985]
M634_16165: 5S ribosomal RNA [K01985]
M634_00030: 5S ribosomal RNA [K01985]
M634_00065: 5S ribosomal RNA [K01985]
M634_00965: 5S ribosomal RNA [K01985]
M634_15635: 5S ribosomal RNA [K01985]

This pathway is Ribosome - Vibrio parahaemolyticus O1:Kuk FDA_R31.
KEGG pathway vpf03010
Class: Genetic Information Processing > Translation
